One subsystem of Path2Models BMID000000141452, a genome-scale metabolic model of Desulfovibrio salexigens (strain ATCC 14822 / DSM 2638 / NCIB 8403 / VKM B-1763): 2 reactions and 2 genes.
The model assigns no subsystems; reactions are grouped by the KEGG pathway of their KEGG reaction, so a group may be only a fragment of its pathway. Arrows are two-way because the pipeline did not curate directions.

1. 1-hydroxymethylnaphthalene:NAD+ oxidoreductase, EC 1.1.1.1
   H(+) + NADH(2-) + 1-naphthaldehyde <=> (1-naphthyl)methanol + NAD(+)  (intracellular)
   Genes: Desal_0284 or Desal_1318

2. (2-naphthyl)methanol:NAD+ oxidoreductase, EC 1.1.1.1, 1.1.1.90
   H(+) + NADH(2-) + 2-naphthaldehyde <=> (2-naphthyl)methanol + NAD(+)  (intracellular)
   Genes: Desal_0284 or Desal_1318

Subsystem: Naphthalene degradation